Tricarboxylic acid cycle and glyoxylate/dicarboxylate metabolism in Homo sapiens
Subsystem of blankName (saracardoso/Metabolic_Models), a genome-scale metabolic model of Homo sapiens. It holds 47 reactions and 53 genes.

1. MAR04111, EC 1.1.1.42
   H+ + oxalosuccinate → AKG + CO2  (cytosol)
   Genes: IDH1 or IDH2
   Evidence: PMID 16489927, 9866202
   KEGG R00268; MetaNetX MNXR105305 Closed in the default model.

2. MAR04112, EC 1.1.1.42
   H+ + oxalosuccinate → AKG + CO2  (mitochondria)
   Genes: IDH1 or IDH2
   Evidence: PMID 16489927, 9866202
   KEGG R00268; MetaNetX MNXR105305 Closed in the default model.

3. MAR04209, EC 1.2.4.2
   AKG + H+ + thiamin-PP → 3-carboxy-1-hydroxypropyl-ThPP + CO2  (mitochondria)
   Genes: OGDH or DHTKD1 or OGDHL
   Evidence: PMID 10676873, 3207422
   KEGG R00621; MetaNetX MNXR105310 Closed in the default model.

4. MAR06413, EC 1.2.4.2
   3-carboxy-1-hydroxypropyl-ThPP + lipoamide → S-succinyldihydrolipoamide + thiamin-PP  (mitochondria)
   Genes: OGDH or DHTKD1 or OGDHL
   Evidence: PMID 10676873
   KEGG R03316; MetaNetX MNXR105357, MNXR108089 Closed in the default model.

5. MAR06414, EC 2.3.1.61
   CoA + S-succinyldihydrolipoamide ⇌ dihydrolipoamide + succinyl-CoA  (mitochondria)
   Genes: DLST
   Evidence: PMID 8076640, 9620315
   KEGG R02570; MetaNetX MNXR107585, MNXR95656

6. MAR03787, EC 2.8.3.5
   acetoacetate + succinyl-CoA → acetoacetyl-CoA + succinate  (mitochondria)
   Genes: OXCT1 or OXCT2
   Evidence: PMID 8751852
   Rhea 25481, 25480; KEGG R00410; MetaNetX MNXR102148 Closed in the default model.

7. MAR04147, EC 6.2.1.4
   CoA + GTP + succinate ⇌ GDP + Pi + succinyl-CoA  (mitochondria)
   Genes: (SUCLG1 and SUCLG2) or (SUCLA2 and SUCLG1)
   Evidence: PMID 2943604, 3422742, 3956747, 9765291
   Rhea 22123, 22120; KEGG R00432; MetaNetX MNXR104637

8. MAR04152, EC 6.2.1.5
   ADP + Pi + succinyl-CoA ⇌ ATP + CoA + succinate  (mitochondria)
   Genes: (SUCLG1 and SUCLG2) or (SUCLA2 and SUCLG1)
   Evidence: PMID 2943604, 3956747, 9765291
   Rhea 17664, 17661; KEGG R00405; MetaNetX MNXR104635

9. MAR04652, EC 1.3.5.1
   fumarate + ubiquinol ⇌ succinate + ubiquinone  (mitochondria)
   Genes: SDHA and SDHB and SDHC and SDHD
   Evidence: PMID 2843227
   KEGG R02164; MetaNetX MNXR107340

10. MAR08743, EC 1.3.5.1
   FADH2 + fumarate ⇌ FAD + succinate  (mitochondria)
   Genes: SDHA and SDHB and SDHC and SDHD
   KEGG R00408; MetaNetX MNXR99636

11. MAR05297, EC 1.2.4.2
   AKG + CoA + NAD+ → CO2 + NADH + succinyl-CoA  (mitochondria)
   Genes: DLD and OGDH and DLST
   Evidence: PMID 18004749, 18206986, 3207422
   KEGG R08549; MetaNetX MNXR95655

12. MAR06411, EC 1.2.4.2
   AKG + H+ + lipoamide → CO2 + S-succinyldihydrolipoamide  (mitochondria)
   Genes: OGDH or DHTKD1 or OGDHL
   Evidence: PMID 10676873
   KEGG R01700; MetaNetX MNXR107130, MNXR95657

13. MAR04113, EC 1.1.1.42
   H+ + oxalosuccinate → AKG + CO2  (peroxisome)
   Genes: IDH1 or IDH2
   Evidence: PMID 16489927, 9866202
   KEGG R00268; MetaNetX MNXR105305 Closed in the default model.

14. MAR04149, EC 2.3.3.8
   ATP + citrate + CoA → acetyl-CoA + ADP + OAA + Pi  (cytosol)
   Genes: ACLY
   Evidence: PMID 1371749, 7417478
   Rhea 21162, 21160; KEGG R00352; MetaNetX MNXR95268 Closed in the default model.

15. MAR04139, EC 1.1.1.37
   H+ + NADH + OAA → malate + NAD+  (cytosol)
   Genes: MDH1 or MDH1B
   Evidence: PMID 6625603, 7305925
   KEGG R00342; MetaNetX MNXR101439 Closed in the default model.

16. MAR04408, EC 4.2.1.2
   fumarate + H2O → malate  (cytosol)
   Genes: FH
   Evidence: PMID 7287666
   KEGG R01082; MetaNetX MNXR99705 Closed in the default model.

17. MAR04410, EC 4.2.1.2
   fumarate + H2O ⇌ malate  (mitochondria)
   Genes: FH
   Evidence: PMID 7287666
   KEGG R01082; MetaNetX MNXR99705

18. MAR04141, EC 1.1.1.37
   H+ + NADH + OAA ⇌ malate + NAD+  (mitochondria)
   Genes: MDH2
   Evidence: PMID 6625603, 7305925
   Rhea 21435, 21432; KEGG R00342; MetaNetX MNXR101439

19. MAR04454, EC 4.2.1.3
   citrate → isocitrate  (cytosol)
   Genes: ACO1 or IREB2
   Evidence: PMID 15263083, 16511074
   KEGG R01324; MetaNetX MNXR95384 Closed in the default model.

20. MAR00710, EC 1.1.1.42
   isocitrate + NADP+ → AKG + CO2 + NADPH  (cytosol)
   Genes: IDH1 or IDH2
   Evidence: PMID 10521434, 15173171
   KEGG R00267; MetaNetX MNXR100781 Closed in the default model.

21. MAR04458, EC 4.2.1.3
   cis-aconitate + H2O → citrate  (mitochondria)
   Genes: ACO2 or ACO1
   Evidence: PMID 15263083, 16511074
   Rhea 10231, 10228; KEGG R01325; MetaNetX MNXR105321, MNXR95386 Closed in the default model.

22. MAR04145, EC 2.3.3.1, 2.3.3.3
   citrate + CoA + H+ ⇌ acetyl-CoA + H2O + OAA  (mitochondria)
   Genes: CS
   Evidence: PMID 12549038
   Rhea 16848, 16845; KEGG R00351; MetaNetX MNXR96920

23. MAR04456, EC 4.2.1.3
   citrate → isocitrate  (mitochondria)
   Genes: ACO2 or ACO1
   Evidence: PMID 15263083, 16511074
   KEGG R01324; MetaNetX MNXR95384 Closed in the default model.

24. MAR03957, EC 1.1.1.41
   isocitrate + NAD+ → AKG + CO2 + NADH  (mitochondria)
   Genes: IDH3G or IDH3B or IDH3A
   KEGG R00709; MetaNetX MNXR100782 Closed in the default model.

25. MAR03958, EC 1.1.1.42
   isocitrate + NADP+ → AKG + CO2 + NADPH  (mitochondria)
   Genes: IDH1 or IDH2
   KEGG R00267; MetaNetX MNXR100781 Closed in the default model.

26. MAR05294, EC 4.1.-.-
   citrate → acetate + OAA  (mitochondria)
   Genes: CLYBL
   Evidence: PMID 11741334
   Rhea 10761, 10760; KEGG R00362; MetaNetX MNXR96731

27. MAR04465, EC 1.1.1.79, 1.1.1.81
   H+ + hydroxypyruvate + NADPH → glycerate + NADP+  (cytosol)
   Genes: GRHPR
   Evidence: PMID 2689175, 4835376, 8120891, 9463747
   KEGG R01392; MetaNetX MNXR100336

28. MAR08781
   ATP + glycerate → 2-phospho-D-glycerate + ADP + H+  (cytosol)
   KEGG R08572; MetaNetX MNXR100329 Closed in the default model.

29. MAR04585, EC 1.1.1.42
   H+ + NADPH + oxalosuccinate → isocitrate + NADP+  (cytosol)
   Genes: IDH1 or IDH2
   Evidence: PMID 10521434, 16489927, 9866202
   KEGG R01899; MetaNetX MNXR105340 Closed in the default model.

30. MAR04586, EC 1.1.1.42
   H+ + NADPH + oxalosuccinate → isocitrate + NADP+  (mitochondria)
   Genes: IDH1 or IDH2
   Evidence: PMID 10521434, 16489927, 9866202
   KEGG R01899; MetaNetX MNXR105340 Closed in the default model.

31. MAR04587, EC 1.1.1.42
   H+ + NADPH + oxalosuccinate → isocitrate + NADP+  (peroxisome)
   Genes: IDH1 or IDH2
   Evidence: PMID 10521434, 16489927, 9866202
   KEGG R01899; MetaNetX MNXR105340 Closed in the default model.

32. MAR04588, EC 1.1.1.42
   H+ + NADH + oxalosuccinate → isocitrate + NAD+  (mitochondria)
   Genes: IDH1 or IDH2
   Evidence: PMID 10521434, 16489927, 18484410, 9866202
   MetaNetX MNXR105341 Closed in the default model.

33. MAR04589, EC 4.2.1.3
   cis-aconitate + H2O → isocitrate  (mitochondria)
   Genes: ACO2 or ACO1
   Evidence: PMID 15263083, 16511074
   KEGG R01900; MetaNetX MNXR105342, MNXR95387 Closed in the default model.

34. MAR07706, EC 1.1.3.15
   glycolate + O2 → glyoxalate + H2O2  (peroxisome)
   Genes: HAO1 or HAO2
   KEGG R00475; MetaNetX MNXR100338 Closed in the default model.

35. MAR07704, EC 1.1.3.15
   glyoxalate + H2O + O2 → H+ + H2O2 + oxalate  (peroxisome)
   Genes: HAO1 or HAO2
   KEGG R00466; MetaNetX MNXR100305 Closed in the default model.

36. MAR08772, EC 2.7.1.3
   ATP + D-xylulose → ADP + D-xylulose-1-phosphate + H+  (cytosol)
   Genes: KHK
   MetaNetX MNXR100937 Closed in the default model.

37. MAR08773, EC 4.1.2.13
   D-xylulose-1-phosphate → DHAP + glycolaldehyde  (cytosol)
   Genes: ALDOC or ALDOB or ALDOA or LOC112694756
   KEGG R01785; MetaNetX MNXR99465 Closed in the default model.

38. MAR08775, EC 1.2.1.4, 1.2.1.5
   glycolaldehyde + H2O + NAD+ → glycolate + 2 H+ + NADH  (cytosol)
   Genes: ALDH3B1 or ALDH3A2 or ALDH3A1 or ALDH3B2 or ALDH9A1 or ALDH7A1 or ALDH1A3
   Rhea 20002, 20001; KEGG R01333; MetaNetX MNXR100065

39. MAR08774
   H+ + hydroxypyruvate → CO2 + glycolaldehyde  (cytosol)
   KEGG R01393; MetaNetX MNXR100700

40. MAR08777
   H+ + hydroxypyruvate → CO2 + glycolaldehyde  (mitochondria)
   KEGG R01393; MetaNetX MNXR100700 Closed in the default model.

41. MAR08778, EC 1.2.1.3
   glycolaldehyde + H2O + NAD+ → glycolate + 2 H+ + NADH  (mitochondria)
   Genes: ALDH3A2 or ALDH2 or ALDH1B1 or ALDH9A1 or ALDH7A1
   Rhea 20002, 20001; KEGG R01333; MetaNetX MNXR100064 Closed in the default model.

42. MAR08779
   glyoxalate + H+ + NADPH → glycolate + NADP+  (mitochondria)
   Genes: GRHPR
   KEGG R00465; MetaNetX MNXR100332

43. MAR08780, EC 1.1.1.27
   glyoxalate + H2O + NAD+ → 2 H+ + NADH + oxalate  (cytosol)
   Genes: LDHB or UEVLD or LDHC or LDHAL6A or LDHD or LDHAL6B
   MetaNetX MNXR100304

44. MAR08782, EC 1.1.1.79, 1.1.1.81
   H+ + hydroxypyruvate + NADH → glycerate + NAD+  (cytosol)
   Genes: GRHPR
   KEGG R01388; MetaNetX MNXR100325, MNXR100701

45. Hydroxypyruvate Reductase (NADH), EC 1.1.1.27
   3 H+ + 2 hydroxypyruvate + NADH → NAD+ + 2 (S)-Glycerate  (cytosol)
   Genes: (LDHB and LDHA) or LDHB or LDHA or LDHC or LDHAL6A or LDHD or LDHAL6B
   Evidence: PMID 14635115, 5635456
   MetaNetX MNXR100701

46. Malate Dehydrogenase, Peroxisomal
   NAD+ + malate → H+ + NADH + OAA  (peroxisome)
   Evidence: PMID 17173541
   MetaNetX MNXR101439 Closed in the default model.

47. Citrate Lyase, EC 4.1.3.6
   citrate → acetate + OAA  (cytosol)
   Genes: CLYBL
   Evidence: PMID 11741334
   Rhea 10761, 10760; MetaNetX MNXR96731

Genes: IDH1, IDH2, OXCT1, OXCT2, IDH3G, IDH3B, IDH3A, MDH1, MDH1B, MDH2, CS, SUCLG1, SUCLG2, SUCLA2, ACLY, OGDH, DHTKD1, OGDHL, FH, ACO1, IREB2, ACO2, GRHPR, SDHA, SDHB, SDHC, SDHD, CLYBL, DLD, DLST, HAO1, HAO2, KHK, ALDOC, ALDOB, ALDOA, LOC112694756, ALDH3B1, ALDH3A2, ALDH3A1, ALDH3B2, ALDH9A1, ALDH7A1, ALDH1A3, ALDH2, ALDH1B1, LDHB, UEVLD, LDHC, LDHAL6A, LDHD, LDHAL6B, LDHA